GCA_013304445.1 (dienerlab/2026_strain_course): TCA cycle VI (Helicobacter)
Organism: an organism or community that the file does not name
15 reactions and 3 genes.

1. acetyl-CoA:oxaloacetate C-acetyltransferase (thioester-hydrolysing) (rxn00256_c0), EC 2.3.3.3, 2.3.3.16, 2.3.3.1
   H2O + Acetyl-CoA + Oxaloacetate => H+ + CoA + Citrate  (cytosol)
   Genes: JAAITA010000013_1_48
   KEGG R00351; MetaNetX MNXR96920

2. citrate hydroxymutase (rxn00973_c0), EC 4.2.1.3
   Citrate <=> Isocitrate  (cytosol)
   Genes: JAAITA010000025_1_1
   KEGG R01324; MetaNetX MNXR95384

3. Isocitrate:NADP+ oxidoreductase (decarboxylating) (rxn00198_c0), EC 1.1.1.42
   NADP + Isocitrate => CO2 + NADPH + 2-Oxoglutarate  (cytosol)
   Genes: JAAITA010000013_1_46
   KEGG R00267; MetaNetX MNXR100781

4. Isocitrate:NADP+ oxidoreductase (decarboxylating) (rxn01387_c0), EC 1.1.1.42
   NADP + Isocitrate <=> H+ + NADPH + Oxalosuccinate  (cytosol)
   Genes: JAAITA010000013_1_46
   KEGG R01899; MetaNetX MNXR105340

5. oxalosuccinate carboxy-lyase (2-oxoglutarate-forming) (rxn00199_c0), EC 1.1.1.42
   H+ + Oxalosuccinate => CO2 + 2-Oxoglutarate  (cytosol)
   Genes: JAAITA010000013_1_46
   KEGG R00268; MetaNetX MNXR105305

6. Isocitrate:NADP+ oxidoreductase (rxn15278_c0), EC 1.1.1.42
   NADP + D-threo-Isocitric acid <=> H+ + NADPH + Oxalosuccinate  (cytosol)
   Genes: JAAITA010000013_1_46

7. Isocitrate:NADP+ oxidoreductase (rxn15279_c0), EC 1.1.1.42
   NADP + D-erythro-Isocitric acid <=> H+ + NADPH + Oxalosuccinate  (cytosol)
   Genes: JAAITA010000013_1_46

8. isocitrate hydro-lyase (cis-aconitate-forming) (rxn01388_c0), EC 4.2.1.3
   Isocitrate <=> H2O + cis-Aconitate  (cytosol)
   Genes: JAAITA010000025_1_1
   KEGG R01900; MetaNetX MNXR95387

9. citrate hydro-lyase (cis-aconitate-forming) (rxn00974_c0), EC 4.2.1.3
   Citrate <=> H2O + cis-Aconitate  (cytosol)
   Genes: JAAITA010000025_1_1
   KEGG R01325; MetaNetX MNXR95386

10. isocitrate hydro-lyase (cis-aconitate-forming) (rxn15280_c0), EC 4.2.1.3
   D-threo-Isocitric acid <=> H2O + cis-Aconitate  (cytosol)
   Genes: JAAITA010000025_1_1

11. isocitrate hydro-lyase (cis-aconitate-forming) (rxn15281_c0), EC 4.2.1.3
   D-erythro-Isocitric acid <=> H2O + cis-Aconitate  (cytosol)
   Genes: JAAITA010000025_1_1

12. citrate hydroxymutase (rxn15171_c0), EC 4.2.1.3
   Citrate <=> D-threo-Isocitric acid  (cytosol)
   Genes: JAAITA010000025_1_1

13. Isocitrate:NADP+ oxidoreductase (decarboxylating) (rxn15022_c0), EC 1.1.1.42
   NADP + D-threo-Isocitric acid => CO2 + NADPH + 2-Oxoglutarate  (cytosol)
   Genes: JAAITA010000013_1_46

14. citrate hydroxymutase (rxn15172_c0), EC 4.2.1.3
   Citrate <=> D-erythro-Isocitric acid  (cytosol)
   Genes: JAAITA010000025_1_1

15. Isocitrate:NADP+ oxidoreductase (decarboxylating) (rxn15023_c0), EC 1.1.1.42
   NADP + D-erythro-Isocitric acid => CO2 + NADPH + 2-Oxoglutarate  (cytosol)
   Genes: JAAITA010000013_1_46